Cardiolipin Biosynthesis CL(14:0/14:0/18:1(9Z)/22:0) (SMP0007381, PW008239)

Organism: Saccharomyces cerevisiae
Category: Metabolite Pathway / Metabolic

Description:
The biosynthesis of cardiolipin (CL) begins in the endoplasmic reticulum. Glycerone phosphate interacts with an NADPH resulting in the release of NADP and glycerol 3-phosphate. Glycerol 3-phosphate reacts with glycerol-3-phosphate O-acyltransferase resulting in the release of 1-acyl-sn-glycerol 3-phosphate (lysophosphatidic acid or LysoPA). The resulting compound reacts with an acyl-CoA via lysophosphatidate acyltransferase, resulting in the release of a phosphatidic acid (PA or 1,2-diacyl-sn-glycerol 3-phosphate). Phosphatidic acid is transported to the mitochondrial outer membrane. Once in, it gets transported into the mitochondrial inner membrane. The phosphatidic acid reacts with cytidine triphosphate through a phosphatidate cytidyltransferase resulting in the release of a CDP-diacylglycerol (CDP-DG). The resulting compound reacts with a glycerol 3-phosphate through a CDP-diacylglycerol-glycerol-3-phosphate 3-phosphatidyltransferase resulting in the release of cytidine monophosphate and phosphatidylglycerophosphate (PGP). PGP reacts with phosphatidylglycerophosphatase GEP4 resulting in the release of phosphatidylglycerol (PG). PG reacts with a CDP-DG through a cardiolipin synthase resulting in the release of CL and cytidine monophosphate. Cardiolipin remodelling begins with the removal of an acyl chain to form 1-monolysocardiolipin (1-MLCL) via the lipase Cld1p. This is followed by the enzyme Taz1p transferring an acyl chain from a phospholipid (e.g. phosphatidylcholine) to reform cardiolipin.

Proteins:
Glycerol-3-phosphate O-acyltransferase 2 (GPT2, P36148); Glycerol-3-phosphate O-acyltransferase 1 (SCT1, P32784); acyl-CoA:lyso-phospholipid acyltransferase (ALE1, Q08548); Probable 1-acyl-sn-glycerol-3-phosphate acyltransferase (SLC1, P33333); Lipase 4 (TGL4, P36165); Lysophosphatidic acid:oleoyl-CoA acyltransferase 1 (LOA1, Q06508); Lipase 5 (TGL5, Q12043); CDP-diacylglycerol--glycerol-3-phosphate 3-phosphatidyltransferase (PGS1, P25578); Phosphatidate cytidylyltransferase, mitochondrial (TAM41, P53230); Phosphatidylglycerophosphatase GEP4, mitochondrial (GEP4, P38812); Protein UPS1, mitochondrial (UPS1, Q05776); Mitochondrial distribution and morphology protein 34 (MDM34, P53083); Phosphatidate cytidylyltransferase (CDS1, P38221); Mitochondrial distribution and morphology protein 35 (MDM35, O60200); Maintenance of mitochondrial morphology protein 1 (MMM1, P41800); Mitochondrial distribution and morphology protein 10 (MDM10, P18409); Mitochondrial distribution and morphology protein 12 (MDM12, Q92328); Cardiolipin synthase (CMP-forming) (CRD1, Q07560); lipase Cldp1 (CENPK1137D_3078, N1P9W4); transacylase Taz1p (CENPK1137D_1833, N1NWI7)

Metabolites:
(2E)-Hexadecenoyl-CoA; 1-MLCL(0:0/14:0/14:0/18:1(9Z)); 1-palmitoylglycerol 3-phosphate; 2-MLCL(14:0/14:0/18:1(9Z)/0:0); CDP-DG(14:0/14:0); CDP-DG(18:1(9Z)/22:0); CL(14:0/14:0/18:1(9Z)/22:0); Coenzyme A; Cytidine monophosphate; Cytidine triphosphate; Glycerol 3-phosphate; Glycerone phosphate; Hydrogen Ion; NADP; NADPH; PA(14:0/14:0); PG(14:0/14:0); PGP(14:0/14:0); Palmityl-CoA; Phosphate; Pyrophosphate; Water

Reactions and transport:
1. Hydrogen Ion + Glycerone phosphate + NADPH => NADP + Glycerol 3-phosphate
2. (2E)-Hexadecenoyl-CoA + Glycerol 3-phosphate => Coenzyme A + 1-palmitoylglycerol 3-phosphate; enzyme: Glycerol-3-phosphate O-acyltransferase (GPT2, SCT1)
3. Palmityl-CoA + 1-palmitoylglycerol 3-phosphate => Coenzyme A + PA(14:0/14:0); enzyme: oleoyl-CoA: lysophosphatidate acyltransferase (LOA1, ALE1, TGL4, SLC1, TGL5)
4. Transport: PA(14:0/14:0) [Mitochondrial Outer Membrane] => PA(14:0/14:0) [Inner Membrane]; transporter: Ups1/Mdm35p heterodimer (UPS1, MDM35)
5. Transport: PA(14:0/14:0) [Endoplasmic Reticulum] => PA(14:0/14:0) [Mitochondrial Outer Membrane]; transporter: ERMES COMPLEX (MMM1, MDM12, MDM10, MDM34)
6. PA(14:0/14:0) + Cytidine triphosphate + Hydrogen Ion => CDP-DG(14:0/14:0) + Pyrophosphate; enzyme: Phosphatidate cytidylyltransferase (CDS1, TAM41); EC 2.7.7.41
7. CDP-DG(14:0/14:0) + Glycerol 3-phosphate => Cytidine monophosphate + Hydrogen Ion + PGP(14:0/14:0); enzyme: CDP-diacylglycerol--glycerol-3-phosphate 3-phosphatidyltransferase (PGS1); EC 2.7.8.5
8. Water + PGP(14:0/14:0) => PG(14:0/14:0) + Phosphate; enzyme: Phosphatidylglycerophosphatase GEP4, mitochondrial (GEP4); EC 3.1.3.27
9. CDP-DG(18:1(9Z)/22:0) + PG(14:0/14:0) => Cytidine monophosphate + CL(14:0/14:0/18:1(9Z)/22:0) + Hydrogen Ion; enzyme: Cardiolipin synthase (CMP-forming) (CRD1); EC 2.7.8.41
10. CL(14:0/14:0/18:1(9Z)/22:0) => CL(14:0/14:0/18:1(9Z)/22:0) (the change is not specified)
11. CL(14:0/14:0/18:1(9Z)/22:0) => 1-MLCL(0:0/14:0/14:0/18:1(9Z)); enzyme: lipase Cldp1 (CENPK1137D_3078)
12. 1-MLCL(0:0/14:0/14:0/18:1(9Z)) => 2-MLCL(14:0/14:0/18:1(9Z)/0:0)
13. 2-MLCL(14:0/14:0/18:1(9Z)/0:0) => 2-MLCL(14:0/14:0/18:1(9Z)/0:0) (the change is not specified)
14. 2-MLCL(14:0/14:0/18:1(9Z)/0:0) => CL(14:0/14:0/18:1(9Z)/22:0); enzyme: transacylase Taz1p (CENPK1137D_1833)

References:
PMID 8196651, PMID 7961476, PMID 15210723, PMID 7476212, PMID 8789261, PMID 9169874, PMID 11544256, PMID 8196765, PMID 24374639, PMID 7608137, PMID 1332308, PMID 8972579, PMID 8203164